filtered-Reactions.tbl (DriesClose/Validation-PaRMMoSaHN): anteiso-branched-chain fatty acid biosynthesis
Organism: an organism or community that the file does not name
24 reactions and 5 genes.

reaction | equation | compartment | EC | gene rule | PMID
L-Leucine:2-oxoglutarate aminotransferase | 2-Oxoglutarate + L-Leucine ⇌ L-Glutamate + 4MOP | cytosol | 2.6.1.42 | KMAKEL_03075 | -
L-Valine:2-oxoglutarate aminotransferase | 2-Oxoglutarate + L-Valine ⇌ L-Glutamate + 3-Methyl-2-oxobutanoate | cytosol | 2.6.1.42 | KMAKEL_03075 | -
L-Isoleucine:2-oxoglutarate aminotransferase | 2-Oxoglutarate + L-Isoleucine ⇌ L-Glutamate + 3MOP | cytosol | 2.6.1.42 | KMAKEL_03075 | -
Butyryl-[acyl-carrier protein]:malonyl-CoA C-acyltransferase(decarboxylating, oxoacyl- and enoyl-reducing) | H+ + NADH + But-2-enoyl-[acyl-carrier protein] → NAD + Butyryl-ACP | cytosol | 1.3.1.9 | KMAKEL_01520 | -
butyryl-[acyl-carrier protein]:malonyl-[acyl-carrier-protein] C-acyltransferase (decarboxylating) | H+ + Butyryl-ACP + Malonyl-acyl-carrierprotein- → CO2 + ACP + 3-Oxohexanoyl-[acp] | cytosol | 2.3.1.179, 2.3.1.41 | KMAKEL_15480 or KMAKEL_19550 or KMAKEL_19555 | -
Tetradecanoyl-[acyl-carrier protein]:malonyl-CoA C-acyltransferase(decarboxylating, oxoacyl- and enoyl-reducing) | H+ + NADH + (2E)-Tetradecenoyl-[acp] → NAD + Myristoyl-ACP | cytosol | 1.3.1.9 | KMAKEL_01520 | -
Tetradecanoyl-[acyl-carrier protein]:malonyl-[acyl-carrier-protein] C-acyltransferase (decarboxylating) | H+ + Myristoyl-ACP + Malonyl-acyl-carrierprotein- → CO2 + ACP + 3-oxohexadecanoyl-acp | cytosol | 2.3.1.179, 2.3.1.41 | KMAKEL_15480 or KMAKEL_19550 or KMAKEL_19555 | -
Dodecanoyl-[acyl-carrier protein]:malonyl-CoA C-acyltransferase(decarboxylating, oxoacyl- and enoyl-reducing) | H+ + NADH + (2E)-Dodecenoyl-[acp] → NAD + Dodecanoyl-ACP | cytosol | 1.3.1.9 | KMAKEL_01520 | -
dodecanoyl-[acyl-carrier-protein]:malonyl-[acyl-carrier-protein] C-acyltransferase (decarboxylating) | H+ + Dodecanoyl-ACP + Malonyl-acyl-carrierprotein- → CO2 + ACP + 3-oxotetradecanoyl-acp | cytosol | 2.3.1.179, 2.3.1.41 | KMAKEL_15480 or KMAKEL_19550 or KMAKEL_19555 | -
Octanoyl-[acyl-carrier protein]:malonyl-CoA C-acyltransferase(decarboxylating, oxoacyl- and enoyl-reducing) | H+ + NADH + (2E)-Octenoyl-[acp] → NAD + Octanoyl-ACP | cytosol | 1.3.1.9 | KMAKEL_01520 | -
Octanoyl-[acyl-carrier protein]:malonyl-[acyl-carrier-protein] C-acyltransferase (decarboxylating) | H+ + Octanoyl-ACP + Malonyl-acyl-carrierprotein- → CO2 + 3-oxodecanoyl-acp + ACP | cytosol | 2.3.1.179, 2.3.1.41 | KMAKEL_15480 or KMAKEL_19550 or KMAKEL_19555 | -
Hexanoyl-[acyl-carrier protein]:malonyl-CoA C-acyltransferase(decarboxylating, oxoacyl- and enoyl-reducing) | H+ + NADH + (2E)-Hexenoyl-[acp] → NAD + Hexanoyl-ACP | cytosol | 1.3.1.9 | KMAKEL_01520 | -
hexanoyl-[acyl-carrier protein]:malonyl-[acyl-carrier-protein] C-acyltransferase (decarboxylating) | H+ + Hexanoyl-ACP + Malonyl-acyl-carrierprotein- → CO2 + ACP + 3-oxooctanoyl-acp | cytosol | 2.3.1.179, 2.3.1.41 | KMAKEL_15480 or KMAKEL_19550 or KMAKEL_19555 | -
Decanoyl-[acyl-carrier protein]:malonyl-CoA C-acyltransferase(decarboxylating, oxoacyl- and enoyl-reducing) | H+ + NADH + (2E)-Decenoyl-[acp] → NAD + Decanoyl-ACP | cytosol | 1.3.1.9 | KMAKEL_01520 | -
Decanoyl-[acyl-carrier protein]:malonyl-[acyl-carrier-protein] C-acyltransferase (decarboxylating) | H+ + Decanoyl-ACP + Malonyl-acyl-carrierprotein- → CO2 + ACP + 3-oxododecanoyl-acp | cytosol | 2.3.1.179, 2.3.1.41 | KMAKEL_15480 or KMAKEL_19550 or KMAKEL_19555 | -
Hexadecanoyl-[acyl-carrier protein]:malonyl-CoA C-acyltransferase(decarboxylating, oxoacyl- and enoyl-reducing) | H+ + NADH + (2E)-Hexadecenoyl-[acp] → NAD + hexadecanoyl-acp | cytosol | 1.3.1.9 | KMAKEL_01520 | -
Acyl-[acyl-carrier-protein]:malonyl-[acyl-carrier-protein] C-acyltransferase (decarboxylating) | H+ + Malonyl-acyl-carrierprotein- + Acetyl-ACP → CO2 + ACP + Acetoacetyl-ACP | cytosol | 2.3.1.179, 2.3.1.41 | KMAKEL_15480 or KMAKEL_19550 or KMAKEL_19555 | -
acyl-[acyl-carrier-protein]:NAD+ oxidoreductase | H+ + NADH + trans-2,3-Dehydroacyl-[acyl-carrier protein] → NAD + Acyl-[acyl-carrier protein] | cytosol | 1.3.1.9 | KMAKEL_01520 | -
rxn07579 | H+ + NADH + (2E)-Octadecenoyl-[acp] → NAD + Stearoyl-[acyl-carrier protein] | cytosol | 1.3.1.9 | KMAKEL_01520 | -
enoyl-[acyl-carrier-protein] reductase (NADH) (n-C12:1) | H+ + NADH + trans-3-cis-5-dodecenoyl-[acyl-carrier protein] ⇌ NAD + cis-dodec-5-enoyl-[acyl-carrier protein] | cytosol | 1.3.1.9 | KMAKEL_01520 | -
enoyl-[acyl-carrier-protein] reductase (NADH) (n-C14:1) | H+ + NADH + trans-3-cis-7-myristoleoyl-[acyl-carrier protein] ⇌ NAD + Tetradecenoyl-ACP | cytosol | 1.3.1.9 | KMAKEL_01520 | -
trans hexadecenoyl-[acp] reductase | H+ + NADH + (2E)-Hexadecenoyl-[acp] → NAD + Palmitoyl-ACP | cytosol | 1.3.1.9 | KMAKEL_01520 | -
enoyl-[acyl-carrier-protein] reductase (NADH) (n-C16:1) | H+ + NADH + trans-3-cis-9-palmitoleoyl-[acyl-carrier protein] ⇌ NAD + Hexadecenoyl-ACP | cytosol | 1.3.1.9 | KMAKEL_01520 | -
enoyl-[acyl-carrier-protein] reductase (NADH) (n-C18:1) | H+ + NADH + trans-3-cis-11-vacceoyl-[acyl-carrier protein] ⇌ NAD + Octadecenoyl-ACP | cytosol | 1.3.1.9 | KMAKEL_01520 | -

Genes: KMAKEL_03075, KMAKEL_01520, KMAKEL_15480, KMAKEL_19550, KMAKEL_19555